1496.5993.PATRIC.KEGGprot.bhi (csbl/cdifficile_diet_interactions): Terpenoid backbone biosynthesis
Organism: an organism or community that the file does not name
15 reactions and 14 genes.
The model file names no subsystems; reactions are grouped by the subsystem or pathway that their identifiers have in BiGG, VMH, KEGG or MetaCyc, so a group may be only a fragment of its pathway.
The model names genes by KEGG entries, such as cdf:CD630_00480. These are probably homologs, not this organism's own genes.

1. 2-C-methyl-D-erythritol 2,4-cyclodiphosphate synthase (rxn28646_c), EC 4.6.1.12
   2-C-methyl-D-erythritol2-4-cyclodiphosphate + CMP → 2-phospho-4--cytidine5-diphospho-2-C-methyl-D-erythritol  (cytosol)
   Genes: cdf:CD630_00480

2. Cdp-Me Kinase (rxn27525_c), EC 2.7.1.148
   4--cytidine5-diphospho-2-C-methyl-D-erythritol + ATP ⇌ ADP + H+ + 2-phospho-4--cytidine5-diphospho-2-C-methyl-D-erythritol  (cytosol)
   Genes: cdf:CD630_35660

3. 1-Deoxy-D-xylulose-5-phosphate isomeroreductase (rxn19646_c), EC 1.1.1.267
   2-C-methyl-D-erythritol4-phosphate + NADP ⇌ NADPH + H+ + 1-deoxy-D-xylulose5-phosphate  (cytosol)
   Genes: psim:KR76_10670 or cdf:CD630_21300

4. (E)-4-hydroxy-3-methylbut-2-en-1-yl-diphosphate:oxidized ferredoxin (rxn32619_c), EC 1.17.7.1
   2 H+ + 2-C-methyl-D-erythritol2-4-cyclodiphosphate + 2 Reducedferredoxin ⇌ H2O + 1-Hydroxy-2-methyl-2-butenyl 4-diphosphate + 2 Oxidizedferredoxin  (cytosol)
   Genes: cdf:CD630_21280

5. (E)-4-hydroxy-3-methylbut-2-en-1-yl diphosphate reductase (rxn26481_c), EC 1.17.1.2
   1-Hydroxy-2-methyl-2-butenyl 4-diphosphate + NADH + H+ → H2O + NAD + DMAPP  (cytosol)
   Genes: tfr:BR63_04245 or sth:STH1670 or cdf:CD630_18180

6. (2E,6E)-farnesyl diphosphate synthetase (rxn38135_c), EC 2.5.1.1
   DMAPP + Isopentenyldiphosphate → PPi + H+ + Geranyldiphosphate  (cytosol)
   Genes: cdf:CD630_12050

7. (2E,6E)-farnesyl diphosphate synthase (rxn38104_c), EC 2.5.1.10
   Geranyldiphosphate + Isopentenyldiphosphate → Farnesyldiphosphate + PPi + H+  (cytosol)
   Genes: cdf:CD630_12050

8. Trans,Trans-Farnesyl-Diphosphate:Isopentenyl-Diphosphate Farnesyltranstransferase (rxn38099_c), EC 2.5.1.29
   Isopentenyldiphosphate + Farnesyldiphosphate → Geranylgeranyl diphosphate + PPi + H+  (cytosol)
   Genes: cdf:CD630_12050

9. Heppp Synthase (rxn29019_c), EC 2.5.1.30
   4 Isopentenyldiphosphate + Farnesyldiphosphate → all-trans-Heptaprenyl diphosphate + 4 PPi + 4 H+  (cytosol)
   Genes: sth:STH903 or cdf:CD630_32720

10. Undecaprenyl diphosphate synthase (rxn09345_c), EC 2.5.1.31
   8 Isopentenyldiphosphate + Farnesyldiphosphate → 8 PPi + 8 H+ + Bactoprenyl diphosphate  (cytosol)

11. Isopentenylpyrophosphate Isomerase (rxn19936_c), EC 5.3.3.2
   Isopentenyldiphosphate ⇌ DMAPP  (cytosol)
   Genes: mcol:MCOLE_v1c04920

12. (E)-4-hydroxy-3-methylbut-2-en-1-yl diphosphate reductase (rxn19956_c), EC 1.17.1.2
   NADPH + H+ + 1-Hydroxy-2-methyl-2-butenyl 4-diphosphate → H2O + NADP + Isopentenyldiphosphate  (cytosol)
   Genes: tfr:BR63_04245 or sth:STH1670 or cdf:CD630_18180

13. Di-Trans,Poly-Cis-Decaprenyl-Diphosphate:Isopentenyl-Diphosphate (rxn32376_c), EC 2.5.1.31
   7 Isopentenyldiphosphate + trans,trans,cis-Geranylgeranyl diphosphate → 7 PPi + 7 H+ + Bactoprenyl diphosphate  (cytosol)
   Genes: cdf:CD630_27620 or cdf:CD630_21360

14. Isopentenyl Phosphate Kinase (rxn20839_c), EC 2.7.4.-, 2.7.4.26
   ATP + H+ + Isopentenyl phosphate ⇌ ADP + Isopentenyldiphosphate  (cytosol)

15. (R)-Mevalonate:NAD+ oxidoreductase (CoA-acetylating) (rxn01500_c), EC 1.1.1.88
   Mevalonic acid + 2 NAD + CoA ⇌ 2 NADH + 2 H+ + HMG-CoA  (cytosol)

Genes: cdf:CD630_00480, cdf:CD630_27620, cdf:CD630_21360, cdf:CD630_12050, sth:STH903, cdf:CD630_32720, psim:KR76_10670, cdf:CD630_21300, tfr:BR63_04245, sth:STH1670, cdf:CD630_18180, mcol:MCOLE_v1c04920, cdf:CD630_21280, cdf:CD630_35660